L-threonine degradation III (to methylglyoxal) in Hyphomicrobium nitrativorans
Subsystem of Hyphomicrobium-nitrativorans (paromita98/RECONSTRUCTION-OF-GENOME-SCALE-METABOLIC-MODEL), a genome-scale metabolic model of Hyphomicrobium nitrativorans. It holds 7 reactions.

1. L-Threonine:NAD+ oxidoreductase, EC 1.1.1.103
   NAD + L-Threonine → H+ + NADH + L-2-Amino-acetoacetate  (cytosol)

2. Tyramine:oxygen oxidoreductase(deaminating)(flavin-containing), EC 1.4.3.4, 1.4.3.9
   H2O + O2 + Tyramine → H2O2 + NH3 + 4-Hydroxyphenylacetaldehyde  (cytosol)

3. Aminoacetone:oxygen oxidoreductase(deaminating)(flavin-containing), EC 1.4.3.4, 1.4.3.9
   H2O + O2 + Aminoacetone → H2O2 + NH3 + 2-Oxopropanal  (cytosol)

4. Phenethylamine:oxygen oxidoreductase (deaminating), EC 1.4.3.4, 1.4.3.9
   H2O + O2 + Phenethylamine → H2O2 + NH3 + alpha-Tolualdehyde  (cytosol)

5. primary-amine oxidase, EC 1.4.3.22
   H2O + O2 + 1,3-Propanediamine → H2O2 + NH3 + 3-Aminopropanal  (cytosol)

6. 4-(2-Aminoethyl)-1,2-benzenediol:oxygen oxidoreductase(deaminating)(flavin-containing), EC 1.4.3.4, 1.4.3.9
   H2O + O2 + Dopamine → H2O2 + NH3 + Protocatechuatealdehyde  (cytosol)

7. rxn03639, EC 1.4.3.22
   H2O + O2 + N-Methylputrescine → H2O2 + NH3 + 4-Methylaminobutanal  (cytosol)